De Novo Triacylglycerol Biosynthesis TG(22:0/18:3(9Z,12Z,15Z)/22:6(4Z,7Z,10Z,13Z,16Z,19Z)) (SMP0019961, PW020836)

Organism: Homo sapiens
Category: Metabolic

Summary
A triglyceride (TG, triacylglycerol, TAG, or triacylglyceride) is an ester derived from glycerol and three fatty acids. Triglycerides are the main constituents of body fat in humans and other animals, as well as vegetable fat. They are also present in the blood to enable the bidirectional transference of adipose fat and blood glucose from the liver, and are a major component of human skin oils. (Wikipedia) De novo biosynthesis of triglycerides is also known as the phosphatidic acid pathway, and it is mainly associated with the liver and adipose tissue. All membrane-localized enzymes are coloured dark green in the image. First, dihydroxyacetone phosphate (or glycerone phosphate) from glycolysis is used by the cytosolic enzyme glycerol-3-phosphate dehydrogenase [NAD(+)] to synthesize sn-glycerol 3-phosphate. Second, the mitochondrial outer membrane enzyme glycerol-3-phosphate acyltransferase esterifies an acyl-group to the sn-1 position of sn-glycerol 3-phosphate to form 1-acyl-sn-glycerol 3-phosphate (lysophosphatidic acid or LPA). The next three steps are localized to the endoplasmic reticulum membrane. The enzyme 1-acyl-sn-glycerol-3-phosphate acyltransferase converts LPA into phosphatidic acid (1,2-diacyl-sn-glycerol 3-phosphate) by esterifying an acyl-group to the sn-2 position of the glycerol backbone. Next, magnesium-dependent phosphatidate phosphatase catalyzes the conversion of phosphatidic acid into diacylglycerol. Last, the enzyme diacylglycerol O-acyltransferase synthesizes triacylglycerol from diacylglycerol and a fatty acyl-CoA.

Proteins
Glycerol-3-phosphate acyltransferase 1, mitochondrial (GPAM, Q9HCL2); Glycerol-3-phosphate dehydrogenase [NAD(+)], cytoplasmic (GPD1, P21695); 1-acyl-sn-glycerol-3-phosphate acyltransferase alpha (AGPAT1, Q99943); Diacylglycerol O-acyltransferase 1 (DGAT1, O75907); Phosphatidate phosphatase LPIN1 (LPIN1, Q14693)

Metabolites
Coenzyme A; DG(22:0/18:3(9Z,12Z,15Z)/0:0); Dihydroxyacetone phosphate; Docosahexaenoyl-CoA; Docosanoyl-CoA; Glycerol 3-phosphate; Hydrogen Ion; LPA(22:0/0:0); NAD; NADH; PA(22:0/18:3(9Z,12Z,15Z)); Phosphate; TG(22:0/18:3(9Z,12Z,15Z)/22:6(4Z,7Z,10Z,13Z,16Z,19Z)); Water; alpha-Linolenoyl-CoA

Steps
1. NADH + Dihydroxyacetone phosphate + Hydrogen Ion => NAD + Glycerol 3-phosphate; catalysed by Glycerol-3-phosphate dehydrogenase [NAD(+)], cytoplasmic (GPD1)
2. Docosanoyl-CoA + Glycerol 3-phosphate => Coenzyme A + LPA(22:0/0:0); catalysed by Glycerol-3-phosphate acyltransferase 1, mitochondrial (GPAM)
3. alpha-Linolenoyl-CoA + LPA(22:0/0:0) => Coenzyme A + PA(22:0/18:3(9Z,12Z,15Z)); catalysed by 1-acyl-sn-glycerol-3-phosphate acyltransferase alpha (AGPAT1)
4. Water + PA(22:0/18:3(9Z,12Z,15Z)) => DG(22:0/18:3(9Z,12Z,15Z)/0:0) + Phosphate; catalysed by Phosphatidate phosphatase LPIN1 (LPIN1)
5. Docosahexaenoyl-CoA + DG(22:0/18:3(9Z,12Z,15Z)/0:0) => Coenzyme A + TG(22:0/18:3(9Z,12Z,15Z)/22:6(4Z,7Z,10Z,13Z,16Z,19Z)); catalysed by Diacylglycerol O-acyltransferase 1 (DGAT1)

Linked pathways
Glycolysis via Dihydroxyacetone phosphate

References
PMID 18238778, PMID 21873652, PMID 16214399, PMID 8944226, PMID 24549054, PMID 7772607, PMID 14702039, PMID 17974005